One subsystem of AGORA2 Escherichia coli DEC2B, a genome-scale metabolic model of Escherichia coli DEC2B, version 2.01: 4 reactions and 5 genes.

reaction | equation | compartment | EC | gene rule | PMID
N-Methyl-2-oxoglutaramate methylamidohydrolase | H2O + N-Methyl-2-oxoglutaramate <-> 2-Oxoglutarate + methylammonium | cytosol | - | BC68_RS03105 | -
Octopamine hydro-lyase (deaminating) | p-Hydroxyphenylethanolamine <-> (4-hydroxyphenyl)acetaldehyde + Ammonium | cytosol | - | WP_001339803.1 or BC68_RS11105 | -
NADH:trimethylamine-N-oxide oxidoreductase, irreversible | FAD + H2O + trimethylamine -> FADH2 + H+ + Trimethylamine N-oxide | cytosol | - | BC68_RS12110 or BC68_RS13580 | -
NADH:trimethylamine-N-oxide oxidorductase, irreversible | 2 H+ + NADH + Trimethylamine N-oxide -> H2O + NAD+ + trimethylamine | cytosol | - | BC68_RS13580 or BC68_RS12110 | -

Subsystem: Primary amine metabolism